One subsystem of 352 (emmaatlls/git_repository_emma), a genome-scale metabolic model of an organism or community that the file does not name: 4 reactions and 3 genes.
The model file names no subsystems; reactions are grouped by the subsystem or pathway that their identifiers have in BiGG, VMH, KEGG or MetaCyc, so a group may be only a fragment of its pathway.

reaction | equation | compartment | EC | gene rule | PMID
Acetate CoA ligase AMP-forming | Acetate + ATP → Acetyl adenylate + Diphosphate | cytosol | - | HDIOOA_04386 | -
Acetyl adenylate CoA ligase AMP-forming | Acetyl adenylate + CoA ⇌ Acetyl-CoA + AMP | cytosol | - | HDIOOA_04386 | -
N-acetyl-D-mannosamine kinase | N-Acetyl-D-mannosamine + ATP → N-Acetyl-D-mannosamine 6-phosphate + ADP + H+ | cytosol | - | HDIOOA_02683 | -
Aldose 1-epimerase | Alpha D-glucose ⇌ D-Glucose | cytosol | 5.1.3.3 | HDIOOA_01017 | -

Genes: HDIOOA_04386, HDIOOA_02683, HDIOOA_01017

Subsystem: Carbohydrate Metabolism